One subsystem of bin25_SPAdes_re-assembly_contigs.fa_assembly.RAST.mdl (vicru93/Community-scale-metabolic-modelling-in-AD), a genome-scale metabolic model of an organism or community that the file does not name: 17 reactions and 28 genes.
The model file names no subsystems; reactions are grouped by the subsystem or pathway that their identifiers have in BiGG, VMH, KEGG or MetaCyc, so a group may be only a fragment of its pathway.

- ATP + L-Aspartate <-> ADP + 4-Phospho-L-aspartate in the cytosol. ATP:L-aspartate 4-phosphotransferase (EC 2.7.2.4), encoded by bin25_SPAdes_re-assembly_contigs.fa_assembly.RAST.CDS.719 and bin25_SPAdes_re-assembly_contigs.fa_assembly.RAST.CDS.2035 and bin25_SPAdes_re-assembly_contigs.fa_assembly.RAST.CDS.719_mRNA.
- NADPH + H+ + 4-Phospho-L-aspartate -> NADP + Phosphate + L-Aspartate4-semialdehyde in the cytosol. L-Aspartate-4-semialdehyde:NADP+ oxidoreductase (phosphorylating) (EC 1.2.1.11), encoded by bin25_SPAdes_re-assembly_contigs.fa_assembly.RAST.CDS.718 and bin25_SPAdes_re-assembly_contigs.fa_assembly.RAST.CDS.718_mRNA.
- NADH + H+ + L-Aspartate4-semialdehyde -> NAD + L-Homoserine in the cytosol. L-Homoserine:NAD+ oxidoreductase (EC 1.1.1.3), no gene assigned.
- ATP + L-Homoserine -> O-Phospho-L-homoserine + ADP + H+ in the cytosol. ATP:L-homoserine O-phosphotransferase (EC 2.7.1.39), no gene assigned.
- H2O + O-Phospho-L-homoserine -> Phosphate + L-Threonine in the cytosol. O-phospho-L-homoserine phosphate-lyase (adding water;L-threonine-forming) (EC 4.2.99.2, 4.2.3.1), no gene assigned.
- L-Threonine -> NH3 + 2-Oxobutyrate in the cytosol. L-threonine ammonia-lyase (2-oxobutanoate-forming) (EC 4.3.1.19), encoded by bin25_SPAdes_re-assembly_contigs.fa_assembly.RAST.CDS.1078.
- NAD + L-Threonine <-> NADH + H+ + L-2-Amino-acetoacetate in the cytosol. L-Threonine:NAD+ oxidoreductase (EC 1.1.1.103), encoded by bin25_SPAdes_re-assembly_contigs.fa_assembly.RAST.CDS.285.
- H2O + phosphoserine -> Phosphate + L-Serine in the cytosol. O-phospho-L-serine phosphohydrolase (EC 3.1.3.3), encoded by bin25_SPAdes_re-assembly_contigs.fa_assembly.RAST.CDS.798_mRNA and bin25_SPAdes_re-assembly_contigs.fa_assembly.RAST.CDS.798.
- L-Serine -> NH3 + Pyruvate in the cytosol. L-serine ammonia-lyase (EC 4.3.1.17, 4.3.1.19), encoded by bin25_SPAdes_re-assembly_contigs.fa_assembly.RAST.CDS.1078.
- L-Serine + Tetrahydrofolate -> H2O + Glycine + 5-10-Methylenetetrahydrofolate in the cytosol. 5,10-Methylenetetrahydrofolate:glycine hydroxymethyltransferase (EC 2.1.2.1), no gene assigned.
- Glycine + H+ + Lipoylprotein -> CO2 + S-Aminomethyldihydrolipoylprotein in the cytosol. glycine:lipoylprotein oxidoreductase (decarboxylating and acceptor-aminomethylating) (EC 1.4.4.2), encoded by (bin25_SPAdes_re-assembly_contigs.fa_assembly.RAST.CDS.605 and bin25_SPAdes_re-assembly_contigs.fa_assembly.RAST.CDS.605_mRNA) or (bin25_SPAdes_re-assembly_contigs.fa_assembly.RAST.CDS.604_mRNA and bin25_SPAdes_re-assembly_contigs.fa_assembly.RAST.CDS.604).
- Tetrahydrofolate + S-Aminomethyldihydrolipoylprotein -> NH3 + 5-10-Methylenetetrahydrofolate + Dihydrolipolprotein in the cytosol. S-aminomethyldihydrolipoylprotein:(6S)-tetrahydrofolate aminomethyltransferase (ammonia-forming) (EC 2.1.2.10), encoded by bin25_SPAdes_re-assembly_contigs.fa_assembly.RAST.CDS.602 and bin25_SPAdes_re-assembly_contigs.fa_assembly.RAST.CDS.1686 and bin25_SPAdes_re-assembly_contigs.fa_assembly.RAST.CDS.603_mRNA and bin25_SPAdes_re-assembly_contigs.fa_assembly.RAST.CDS.603 and bin25_SPAdes_re-assembly_contigs.fa_assembly.RAST.CDS.602_mRNA and bin25_SPAdes_re-assembly_contigs.fa_assembly.RAST.CDS.1686_mRNA.
- Glycine + H+ + Succinyl-CoA -> CoA + CO2 + 5-Aminolevulinate in the cytosol. Succinyl-CoA:glycine C-succinyl-transferase(decarboxylating) (EC 2.3.1.37), no gene assigned.
- NAD + 3-Phosphoglycerate <-> NADH + H+ + 3-Phosphonooxypyruvate in the cytosol. 3-Phospho-D-glycerate:NAD+ 2-oxidoreductase (EC 1.1.1.95), encoded by bin25_SPAdes_re-assembly_contigs.fa_assembly.RAST.CDS.1751_mRNA and bin25_SPAdes_re-assembly_contigs.fa_assembly.RAST.CDS.1751.
- 2-Oxoglutarate + phosphoserine <-> L-Glutamate + 3-Phosphonooxypyruvate in the cytosol. 3-Phosphoserine:2-oxoglutarate aminotransferase (EC 2.6.1.52), encoded by bin25_SPAdes_re-assembly_contigs.fa_assembly.RAST.CDS.496 and bin25_SPAdes_re-assembly_contigs.fa_assembly.RAST.CDS.496_mRNA.
- L-Glutamate + Glyoxalate -> 2-Oxoglutarate + Glycine in the cytosol. Glycine:2-oxoglutarate aminotransferase (EC 2.6.1.4, 2.6.1.44), no gene assigned.
- NAD + Choline <-> NADH + H+ + Betaine aldehyde in the cytosol. choline dehydrogenase (EC 1.1.1.1), encoded by bin25_SPAdes_re-assembly_contigs.fa_assembly.RAST.CDS.3109_mRNA and bin25_SPAdes_re-assembly_contigs.fa_assembly.RAST.CDS.2011_mRNA and bin25_SPAdes_re-assembly_contigs.fa_assembly.RAST.CDS.1350 and bin25_SPAdes_re-assembly_contigs.fa_assembly.RAST.CDS.3109 and bin25_SPAdes_re-assembly_contigs.fa_assembly.RAST.CDS.2011.

Genes: bin25_SPAdes_re-assembly_contigs.fa_assembly.RAST.CDS.1078, bin25_SPAdes_re-assembly_contigs.fa_assembly.RAST.CDS.719, bin25_SPAdes_re-assembly_contigs.fa_assembly.RAST.CDS.2035, bin25_SPAdes_re-assembly_contigs.fa_assembly.RAST.CDS.719_mRNA, bin25_SPAdes_re-assembly_contigs.fa_assembly.RAST.CDS.718, bin25_SPAdes_re-assembly_contigs.fa_assembly.RAST.CDS.718_mRNA, bin25_SPAdes_re-assembly_contigs.fa_assembly.RAST.CDS.798_mRNA, bin25_SPAdes_re-assembly_contigs.fa_assembly.RAST.CDS.798, bin25_SPAdes_re-assembly_contigs.fa_assembly.RAST.CDS.605, bin25_SPAdes_re-assembly_contigs.fa_assembly.RAST.CDS.605_mRNA, bin25_SPAdes_re-assembly_contigs.fa_assembly.RAST.CDS.604_mRNA, bin25_SPAdes_re-assembly_contigs.fa_assembly.RAST.CDS.604, bin25_SPAdes_re-assembly_contigs.fa_assembly.RAST.CDS.1751_mRNA, bin25_SPAdes_re-assembly_contigs.fa_assembly.RAST.CDS.1751, bin25_SPAdes_re-assembly_contigs.fa_assembly.RAST.CDS.602, bin25_SPAdes_re-assembly_contigs.fa_assembly.RAST.CDS.1686, bin25_SPAdes_re-assembly_contigs.fa_assembly.RAST.CDS.603_mRNA, bin25_SPAdes_re-assembly_contigs.fa_assembly.RAST.CDS.603, bin25_SPAdes_re-assembly_contigs.fa_assembly.RAST.CDS.602_mRNA, bin25_SPAdes_re-assembly_contigs.fa_assembly.RAST.CDS.1686_mRNA, bin25_SPAdes_re-assembly_contigs.fa_assembly.RAST.CDS.285, bin25_SPAdes_re-assembly_contigs.fa_assembly.RAST.CDS.3109_mRNA, bin25_SPAdes_re-assembly_contigs.fa_assembly.RAST.CDS.2011_mRNA, bin25_SPAdes_re-assembly_contigs.fa_assembly.RAST.CDS.1350, bin25_SPAdes_re-assembly_contigs.fa_assembly.RAST.CDS.3109, bin25_SPAdes_re-assembly_contigs.fa_assembly.RAST.CDS.2011, bin25_SPAdes_re-assembly_contigs.fa_assembly.RAST.CDS.496, bin25_SPAdes_re-assembly_contigs.fa_assembly.RAST.CDS.496_mRNA

Subsystem: Glycine, serine and threonine metabolism